Path2Models BMID000000140690: Selenocompound metabolism
Organism: Planctomyces limnophilus (strain ATCC 43296 / DSM 3776 / IFAM 1008 / 290)
9 reactions and 6 genes.
The model assigns no subsystems; reactions are grouped by the KEGG pathway of their KEGG reaction, so a group may be only a fragment of its pathway. Arrows are two-way because the pipeline did not curate directions.

reaction | equation | compartment | EC | gene rule | PMID
Hydrogen selenide:NADP+ oxidoreductase | 2 H(+) + 3 H2O + 3 NADP(+) + hydrogen selenide ⇌ 5 H(+) + selenous acid + 3 NADPH | intracellular | 1.8.1.2, 1.8.1.9 | Plim_1633 | -
L-selenocysteine selenide-lyase (L-alanine-forming) | H(+) + L-alanine zwitterion + an oxidized electron acceptor + hydrogen selenide ⇌ AH2 + L-selenocysteine zwitterion | intracellular | 4.4.1.16 | Plim_1322 | -
O-phosphorylhomoserine:selenocysteine Se-(3-amino-3-carboxypropyl)transferase | H(+) + O-phosphonato-L-homoserine(2-) + L-selenocysteine zwitterion ⇌ H(+) + L-selenocystathionine + phosphate | intracellular | 2.5.1.-, 2.5.1.48 | Plim_0611 | -
O4-succinyl-L-homoserine:L-selenocysteine Se-(3-amino-3-carboxypropyl)transferase | H(+) + L-selenocystathionine + succinate(2-) ⇌ L-selenocysteine zwitterion + O-succinyl-L-homoserinate(1-) | intracellular | 2.5.1.48 | Plim_0611 | -
ATP:selenate adenylyltransferase | 2 H(+) + selenic acid + ATP ⇌ 2 H(+) + diphosphate(3-) + adenosine 5'-phosphoselenate | intracellular | 2.7.7.4 | Plim_1772 | -
Selenomethionine:tRNAMet ligase (AMP-forming) | diphosphate(3-) + AMP + Sem-tRNA(Met) ⇌ L-selenomethionine + ATP + tRNA(Met) | intracellular | 6.1.1.10 | Plim_1132 | -
5-methyltetrahydropteroyltri-L-glutamate:L-selenohomocysteine Se-methyltransferase | 5 H(+) + L-selenomethionine + tetrahydropteroyltri-L-glutamate(4-) ⇌ 5 H(+) + selenohomocysteine + 5-methyltetrahydropteroyltri-L-glutamate(4-) | intracellular | 2.1.1.13, 2.1.1.14 | Plim_2467 | -
Se-methyl-L-selenocysteine methaneselenol-lyase (deaminating; pyruvate-forming) | H2O + Se-methyl-L-selenocysteine zwitterion ⇌ NH4(+) + pyruvate + methylselenol | intracellular | 4.4.1.16 | Plim_1322 | -
methaneselenol:NADP+ oxidoreductase | 2 H2O + 2 NADP(+) + methylselenol ⇌ 2 H(+) + Methylselenic acid + 2 NADPH | intracellular | 1.8.1.9 | Plim_1633 | -